Phosphonate and phosphinate metabolism in Fusobacterium ulcerans
Subsystem of 861.5 (emmamglass/Bacterial_Pathogens_GENRE_Database), a genome-scale metabolic model of Fusobacterium ulcerans. It holds 4 reactions and 6 genes.
The model file names no subsystems; reactions are grouped by the subsystem or pathway that their identifiers have in BiGG, VMH, KEGG or MetaCyc, so a group may be only a fragment of its pathway.
Gene identifiers with a prefix, such as amu:Amuc_1747, appear to be sequence matches in KEGG and can belong to other species.

reaction | equation | compartment | EC | gene rule | PMID
rxn01885_c: CTP:choline-phosphate cytidylyltransferase | 2-Trimethylaminoethylphosphonate + CTP ⇌ CMP-2-trimethylaminoethylphosphonate + PPi + H+ | cytosol | 2.7.7.15 | amu:Amuc_1747 | -
rxn02900_c: (2-Aminoethyl)phosphonate:pyruvate aminotransferase | Ciliatine + Pyruvate ⇌ Phosphonoacetaldehyde + L-Alanine | cytosol | 2.6.1.37 | tpk:JO40_09725 or ful:C4N20_00555 or meku:HUW50_16415 | -
rxn00537_c: 2-Phosphonoacetaldehyde phosphonohydrolase | Phosphonoacetaldehyde + H2O → Phosphate + H+ + Acetaldehyde | cytosol | 3.11.1.1 | ful:C4N20_00550 | -
rxn14043_c: acetyl-CoA:demethylphosphinothricin N-acetyltransferase | Demethylphosphinothricin + Acetyl-CoA ⇌ N-Adpt + CoA + H+ | cytosol | 2.3.1.-, 2.3.1.183 | vcy:IX92_06020 | -